One subsystem of VcorneaeATCC50505 (maureencarey/paradigm), a genome-scale metabolic model of an organism or community that the file does not name: 4 reactions and 1 gene.
The model file names no subsystems; reactions are grouped by the subsystem or pathway that their identifiers have in BiGG, VMH, KEGG or MetaCyc, so a group may be only a fragment of its pathway.

1. Coniferonic acid:CoA ligase (AMP-forming)
   ATP + Coniferonic acid (18:4(5Z,9Z,12Z,15Z)) + Coenzyme A → AMP + Coniferonyl-coa + H+ + Diphosphate  (cytosol)
   Genes: VICG_00055-t26_1-p1
   MetaNetX MNXR96442

2. Fatty acid  CoA ligase  tetradecenoate, EC 6.2.1.3
   ATP + Coenzyme A + Tetradecenoate (n-C14:1) → AMP + Diphosphate + Tetradecenoyl-CoA (n-C14:1CoA)  (cytosol)
   Genes: VICG_00055-t26_1-p1
   MetaNetX MNXR99148

3. Pinolenic acid:CoA ligase (AMP-forming)
   ATP + Coenzyme A + Pinolenic acid (18:3(5Z,9Z,12Z)) → AMP + Pinolenyl-coa + Diphosphate  (cytosol)
   Genes: VICG_00055-t26_1-p1
   MetaNetX MNXR102318

4. Long-Chain-Fatty-Acid Coenzyme A Ligase
   ATP + Coenzyme A + Dodecanoate (n-C12:0) → AMP + Dodecanoyl-CoA (n-C12:0CoA) + Diphosphate  (cytosol)

Subsystem: Fatty Acid Metabolism